Pathway: Lysine biosynthesis - Streptococcus gallolyticus subsp. gallolyticus ATCC 43143
KEGG pathway sgt00300
Organism: Streptococcus gallolyticus subsp. gallolyticus ATCC 43143 (Prokaryotes > Bacteria > Bacilli > Streptococcus)
Projected from a reference pathway through KEGG orthologs, so not all of it need apply to this organism.
Class: Metabolism > Amino acid metabolism

[Lysine biosynthesis, succinyl-DAP pathway, aspartate => lysine (module M00016, partly present)]
1) L-Aspartate => 4-Phospho-L-aspartate. ATP + L-Aspartate <=> ADP + 4-Phospho-L-aspartate (R00480, EC 2.7.2.4). Catalysed by aspartate kinase: lysC (SGGB_0359).
2) 4-Phospho-L-aspartate => L-Aspartate 4-semialdehyde. L-Aspartate 4-semialdehyde + Orthophosphate + NADP+ <=> 4-Phospho-L-aspartate + NADPH + H+ (R02291, EC 1.2.1.11). Catalysed by aspartate-semialdehyde dehydrogenase: asd (SGGB_1103).
3) L-Aspartate 4-semialdehyde => (2S,4S)-4-Hydroxy-2,3,4,5-tetrahydrodipicolinate. L-Aspartate 4-semialdehyde + Pyruvate <=> (2S,4S)-4-Hydroxy-2,3,4,5-tetrahydrodipicolinate + H2O (R10147, EC 4.3.3.7). Catalysed by 4-hydroxy-tetrahydrodipicolinate synthase: dapA1 (SGGB_1102), dapA2 (SGGB_2099).
4) (2S,4S)-4-Hydroxy-2,3,4,5-tetrahydrodipicolinate => 2,3,4,5-Tetrahydrodipicolinate. 2,3,4,5-Tetrahydrodipicolinate + NAD+ + H2O <=> (2S,4S)-4-Hydroxy-2,3,4,5-tetrahydrodipicolinate + NADH + H+ (R04198, EC 1.17.1.8). Catalysed by 4-hydroxy-tetrahydrodipicolinate reductase: dapB (SGGB_1297). Alternatively: 2,3,4,5-Tetrahydrodipicolinate + NADP+ + H2O <=> (2S,4S)-4-Hydroxy-2,3,4,5-tetrahydrodipicolinate + NADPH + H+ (R04199, EC 1.17.1.8). Catalysed by 4-hydroxy-tetrahydrodipicolinate reductase: dapB.
5) 2,3,4,5-Tetrahydrodipicolinate => N-Succinyl-2-L-amino-6-oxoheptanedioate. Succinyl-CoA + 2,3,4,5-Tetrahydrodipicolinate + H2O <=> CoA + N-Succinyl-2-L-amino-6-oxoheptanedioate (R04365, EC 2.3.1.117). Catalysed by 2,3,4,5-tetrahydropyridine-2,6-dicarboxylate N-succinyltransferase: dapD (SGGB_2081).
6) N-Succinyl-2-L-amino-6-oxoheptanedioate <=> N-Succinyl-LL-2,6-diaminoheptanedioate. N-Succinyl-LL-2,6-diaminoheptanedioate + 2-Oxoglutarate <=> N-Succinyl-2-L-amino-6-oxoheptanedioate + L-Glutamate (R04475, EC 2.6.1.17). Catalysed by acetylornithine/N-succinyldiaminopimelate aminotransferase: argD (SGGB_0665).
7) N-Succinyl-LL-2,6-diaminoheptanedioate => LL-2,6-Diaminoheptanedioate. N-Succinyl-LL-2,6-diaminoheptanedioate + H2O <=> Succinate + LL-2,6-Diaminoheptanedioate (R02734, EC 3.5.1.18). Catalysed by succinyl-diaminopimelate desuccinylase: dapE (SGGB_1830).
8) LL-2,6-Diaminoheptanedioate <=> meso-2,6-Diaminoheptanedioate. Reaction R02735. No gene is listed for this step.
9) meso-2,6-Diaminoheptanedioate => L-Lysine. meso-2,6-Diaminoheptanedioate <=> L-Lysine + CO2 (R00451, EC 4.1.1.20). Catalysed by diaminopimelate decarboxylase: lysA (SGGB_1796).

[Lysine biosynthesis, acetyl-DAP pathway, aspartate => lysine (module M00525, partly present)]
1) L-Aspartate => 4-Phospho-L-aspartate. Reaction R00480 (lysC), as in step 1 of module M00016.
2) 4-Phospho-L-aspartate => L-Aspartate 4-semialdehyde. Reaction R02291 (asd), as in step 2 of module M00016.
3) L-Aspartate 4-semialdehyde => (2S,4S)-4-Hydroxy-2,3,4,5-tetrahydrodipicolinate. Reaction R10147 (dapA1, dapA2), as in step 3 of module M00016.
4) (2S,4S)-4-Hydroxy-2,3,4,5-tetrahydrodipicolinate => 2,3,4,5-Tetrahydrodipicolinate. Reaction R04198 (dapB), as in step 4 of module M00016. Alternatively: Reaction R04199 (dapB), as in step 4 of module M00016.
5) 2,3,4,5-Tetrahydrodipicolinate => N-Acetyl-L-2-amino-6-oxopimelate. Reaction R04364. No gene is listed for this step.
6) N-Acetyl-L-2-amino-6-oxopimelate => N6-Acetyl-LL-2,6-diaminoheptanedioate. N6-Acetyl-LL-2,6-diaminoheptanedioate + 2-Oxoglutarate <=> N-Acetyl-L-2-amino-6-oxopimelate + L-Glutamate (R04467, EC 2.6.1.-). Catalysed by aminotransferase: patA (SGGB_0020).
7) N6-Acetyl-LL-2,6-diaminoheptanedioate <=> LL-2,6-Diaminoheptanedioate. N6-Acetyl-LL-2,6-diaminoheptanedioate + H2O <=> Acetate + LL-2,6-Diaminoheptanedioate (R02733, EC 3.5.1.47). Catalysed by N-acetyldiaminopimelate deacetylase: SGGB_2080.
8) LL-2,6-Diaminoheptanedioate <=> meso-2,6-Diaminoheptanedioate. Reaction R02735. No gene is listed for this step.
9) meso-2,6-Diaminoheptanedioate => L-Lysine. Reaction R00451 (lysA), as in step 9 of module M00016.

[Further reactions]
- UDP-N-acetylmuramoyl-L-alanyl-gamma-D-glutamyl-meso-2,6-diaminopimelate => UDP-N-acetylmuramoyl-L-alanyl-D-glutamyl-6-carboxy-L-lysyl-D-alanyl-D-alanine. ATP + UDP-N-acetylmuramoyl-L-alanyl-gamma-D-glutamyl-meso-2,6-diaminopimelate + D-Alanyl-D-alanine <=> ADP + Orthophosphate + UDP-N-acetylmuramoyl-L-alanyl-D-glutamyl-6-carboxy-L-lysyl-D-alanyl-D-alanine (R04617, EC 6.3.2.10). Catalysed by UDP-N-acetylmuramoyl-tripeptide--D-alanyl-D-alanine ligase: murF (SGGB_0629).
- L-Homoserine <=> L-Aspartate 4-semialdehyde. L-Homoserine + NAD+ <=> L-Aspartate 4-semialdehyde + NADH + H+ (R01773, EC 1.1.1.3). Catalysed by homoserine dehydrogenase: hom (SGGB_1235).
- L-Homoserine <=> L-Aspartate 4-semialdehyde. L-Homoserine + NADP+ <=> L-Aspartate 4-semialdehyde + NADPH + H+ (R01775, EC 1.1.1.3). Catalysed by homoserine dehydrogenase: hom.
